Reactions with no subsystem in Bacillus subtilis subsp. subtilis str. 168 (part 1 of 12)
Subsystem of Mergem of Model Exported from COBRA Toolbox translated to bigg (mergem v1.1.0) (felipeg210303/Bacillus_GEMs_Paper), a genome-scale metabolic model of Bacillus subtilis subsp. subtilis str. 168. It holds 915 reactions and 764 genes.

1. cit output
   Citrate|Citric acid|2-Hydroxy-1,2,3-propanetricarboxylic acid|2-Hydroxytricarballylic acid|citrate => Citrate|Citric acid|2-Hydroxy-1,2,3-propanetricarboxylic acid|2-Hydroxytricarballylic acid|citrate, extracellular  (unknown or cytosol or extracellular)

2. Potassium efflux system KefA protein|Small-conductance mechanosensitive channel
   Potassium|K+|potassium, extracellular <=> Potassium|K+|potassium  (unknown or cytosol or extracellular)
   Genes: mscT [BSU14210] or mscC [BSU07940]

3. bio00006
   0.000206831 10-Formyltetrahydrofolate|10-Formyl-THF|10-formyltetrahydrofolate|10-formyl-thf + 0.000273109 Acyl-carrier protein|ACP|[Acyl-carrier protein]|Holo-[acyl-carrie-protein]|acyl carrier protein|acylcarrierprotein + 0.005253 AMP|Adenosine 5'-monophosphate|Adenylic acid|Adenylate|5'-AMP|5'-Adenylic acid|5'-Adenosine monophosphate|Adenosine 5'-phosphate|amp + 105.003 ATP|Adenosine 5'-triphosphate|atp + 0.002983 Calcium|Ca2+|Ca(2+) + 0.0002924 CDP|Cytidine 5'-diphosphate|Cytidine diphosphate|cdp + 0.2242 Cell wall of B. subtilis + 0.001153 CMP|Cytidine-5'-monophosphate|Cytidylic acid|cmp + 0.000127618 CoA|Coenzyme A|CoA-SH|CoenzymeA|coA|coenzyme a + 0.0006105 CTP|Cytidine 5'-triphosphate|Cytidine triphosphate|ctp + 0.026 DNA|DNAn|DNAn+1|(Deoxyribonucleotide)n|(Deoxyribonucleotide)m|(Deoxyribonucleotide)n+m|Deoxyribonucleic acid + 0.003209 Fe3+|Fe(III)|Ferric ion|Iron(3+)|fe3 + 0.0002215 GDP|Guanosine 5'-diphosphate|Guanosine diphosphate|gdp + 0.0005939 GMP|Guanosine 5'-phosphate|Guanosine monophosphate|Guanosine 5'-monophosphate|Guanylic acid|gmp + 0.0004883 GTP|Guanosine 5'-triphosphate|gtp + 105 H2O|Water|HO-|OH-|h2o + 0.6576 Potassium|K+|potassium + 0.076 Lipid composition of B. subtilis + 0.0304 Lipoteichoic acid content + 0.09474 Magnesium|Mg2+|magnesium|Mg|Mg(2+) + 0.00014977 mql7|Menaquinol 7|Menaquinone|Menatetrenone|menaquinone + 0.0655 mRNA + 0.01822 NAD+|NAD|Nicotinamide adenine dinucleotide|DPN|Diphosphopyridine nucleotide|Nadide|Nicotinamideadeninedinucleotide|nad + 0.001053 NADP+|NADP|Nicotinamide adenine dinucleotide phosphate|beta-Nicotinamide adenine dinucleotide phosphate|TPN|Triphosphopyridine nucleotide|Nicotinamide adenine dinucleotide phosphate -|Nicotinamideadeninedinucleotidephosphate|nadp + 0.0002367 NADPH|TPNH|Nicotinamide adenine dinucleotide phosphate - reduced|Nicotinamideadeninedinucleotidephosphate-reduced|nadph + 0.0008548 Pyrophosphate|Pyrophosphoric acid|Diphosphate|PPi|diphosphate|pyrophosphate + 0.5284 Protein => 0.000273109 Apo-[acyl-carrier-protein]|apo-ACP|apoprotein [acyl carrier protein] + 104.997 ADP|Adenosine 5'-diphosphate|adp + biomass + 104.987 Orthophosphate|Phosphate|Phosphoric acid|Orthophosphoric acid|phosphate|pi  (unknown or cytosol or extracellular)

4. ATP:pyridoxal5'-phosphotransferase
   ATP|Adenosine 5'-triphosphate|atp + Pyridoxal <=> ADP|Adenosine 5'-diphosphate|adp + Pyridoxalphosphate  (unknown or cytosol or extracellular)
   Genes: pdxK [BSU38020]

5. Pyruvate carboxyl transferase (EC 6.4.1.1)
   ATP|Adenosine 5'-triphosphate|atp + HCO3-|Bicarbonate|Hydrogencarbonate|Acid carbonate|Carbonic acid|Dihydrogen carbonate|H2CO3|carbonic acid|carbonicacid|HCO(3-)|HCO3(-) + Pyruvate|Pyruvic acid|2-Oxopropanoate|2-Oxopropanoic acid|Pyroracemic acid|pyruvate <=> ADP|Adenosine 5'-diphosphate|adp + H+|h+ + Oxaloacetate|Oxalacetic acid|Oxaloacetic acid|2-Oxobutanedioic acid|Oxosuccinic acid|keto-Oxaloacetate|oxaloacetate + Orthophosphate|Phosphate|Phosphoric acid|Orthophosphoric acid|phosphate|pi  (unknown or cytosol or extracellular)
   Genes: pycA [BSU14860]

6. Succinyl-CoA ligase [ADP-forming] beta chain (EC 6.2.1.5);Succinyl-CoA ligase [ADP-forming] alpha chain (EC 6.2.1.5)(BSU16100)
   ADP|Adenosine 5'-diphosphate|adp + Orthophosphate|Phosphate|Phosphoric acid|Orthophosphoric acid|phosphate|pi + Succinyl-CoA|Succinyl coenzyme A|succinyl-CoA|succinyl-coa <=> ATP|Adenosine 5'-triphosphate|atp + CoA|Coenzyme A|CoA-SH|CoenzymeA|coA|coenzyme a + Succinate|Succinic acid|Butanedionic acid|Ethylenesuccinic acid|succinate  (unknown or cytosol or extracellular)
   Genes: sucC [BSU16090] and sucD [BSU16100]

7. L-carnitine transport via ABC system
   ATP|Adenosine 5'-triphosphate|atp + L-Carnitine, extracellular + H2O|Water|HO-|OH-|h2o => ADP|Adenosine 5'-diphosphate|adp + L-Carnitine + H+|h+ + Orthophosphate|Phosphate|Phosphoric acid|Orthophosphoric acid|phosphate|pi  (unknown or cytosol or extracellular)
   Genes: opuCA [BSU33830] and opuCB [BSU33820] and opuCC [BSU33810] and opuCD [BSU33800]

8. (deoxyribonucleotide)n:5'-phospho-(deoxyribonucleotide)mligase(ADP)
   5'-Phospho-DNA(m) + ADP|Adenosine 5'-diphosphate|adp => AMP|Adenosine 5'-monophosphate|Adenylic acid|Adenylate|5'-AMP|5'-Adenylic acid|5'-Adenosine monophosphate|Adenosine 5'-phosphate|amp + DNA|DNAn|DNAn+1|(Deoxyribonucleotide)n|(Deoxyribonucleotide)m|(Deoxyribonucleotide)n+m|Deoxyribonucleic acid + Orthophosphate|Phosphate|Phosphoric acid|Orthophosphoric acid|phosphate|pi  (unknown or cytosol or extracellular)
   Genes: yoqV [BSU20500]

9. rxn05497
   AMP|Adenosine 5'-monophosphate|Adenylic acid|Adenylate|5'-AMP|5'-Adenylic acid|5'-Adenosine monophosphate|Adenosine 5'-phosphate|amp, extracellular + H+|h+, extracellular <=> AMP|Adenosine 5'-monophosphate|Adenylic acid|Adenylate|5'-AMP|5'-Adenylic acid|5'-Adenosine monophosphate|Adenosine 5'-phosphate|amp + H+|h+  (unknown or cytosol or extracellular)

10. Adenylate kinase (EC 2.7.4.3)
   AMP|Adenosine 5'-monophosphate|Adenylic acid|Adenylate|5'-AMP|5'-Adenylic acid|5'-Adenosine monophosphate|Adenosine 5'-phosphate|amp + ATP|Adenosine 5'-triphosphate|atp => 2 ADP|Adenosine 5'-diphosphate|adp  (unknown or cytosol or extracellular)
   Genes: adk [BSU01370]

11. Glycogen synthase, ADP-glucose transglucosylase (EC 2.4.1.21)
   ADP-glucose|Adenosine diphosphoglucose|ADPglucose + glycogen(n-1)|glycogenminusone <=> ADP|Adenosine 5'-diphosphate|adp + Glycogen|glycogen  (unknown or cytosol or extracellular)
   Genes: glgA [BSU30950]

12. rxn05580
   Glycogen|glycogen, extracellular <=> Glycogen|glycogen  (unknown or cytosol or extracellular)

13. Glycogen phosphorylase (EC 2.4.1.1)
   Glycogen|glycogen + H+|h+ + Orthophosphate|Phosphate|Phosphoric acid|Orthophosphoric acid|phosphate|pi <=> D-Glucose 1-phosphate|alpha-D-Glucose 1-phosphate|Cori ester|D-Glucose alpha-1-phosphate|alpha-D-Glucose-1-phosphate|D-Glucose1-phosphate|alpha-D-glucose-1-phosphate|D-glucose-1-phosphate|D-glucose 1-phosphate + glycogen(n-1)|glycogenminusone  (unknown or cytosol or extracellular)
   Genes: glgP [BSU30940]

14. rxn05562
   D-Glucose 1-phosphate|alpha-D-Glucose 1-phosphate|Cori ester|D-Glucose alpha-1-phosphate|alpha-D-Glucose-1-phosphate|D-Glucose1-phosphate|alpha-D-glucose-1-phosphate|D-glucose-1-phosphate|D-glucose 1-phosphate, extracellular + 2 Orthophosphate|Phosphate|Phosphoric acid|Orthophosphoric acid|phosphate|pi <=> D-Glucose 1-phosphate|alpha-D-Glucose 1-phosphate|Cori ester|D-Glucose alpha-1-phosphate|alpha-D-Glucose-1-phosphate|D-Glucose1-phosphate|alpha-D-glucose-1-phosphate|D-glucose-1-phosphate|D-glucose 1-phosphate + 2 Orthophosphate|Phosphate|Phosphoric acid|Orthophosphoric acid|phosphate, extracellular  (unknown or cytosol or extracellular)

15. UTP--glucose-1-phosphate uridylyltransferase (EC 2.7.7.9)
   D-Glucose 1-phosphate|alpha-D-Glucose 1-phosphate|Cori ester|D-Glucose alpha-1-phosphate|alpha-D-Glucose-1-phosphate|D-Glucose1-phosphate|alpha-D-glucose-1-phosphate|D-glucose-1-phosphate|D-glucose 1-phosphate + UTP|Uridine 5'-triphosphate|Uridine triphosphate|utp <=> Pyrophosphate|Pyrophosphoric acid|Diphosphate|PPi|diphosphate|pyrophosphate + UDP-glucose|UDPglucose|UDP-D-glucose|Uridine diphosphate glucose|UDP-alpha-D-glucose|udp-d-glucose  (unknown or cytosol or extracellular)
   Genes: yngB [BSU18180] or ytdA [BSU30850] or gtaB [BSU35670]

16. Pyrophosphate transport in via proton symport
   2 H+|h+, extracellular + Pyrophosphate|Pyrophosphoric acid|Diphosphate|PPi|diphosphate|pyrophosphate, extracellular <=> 2 H+|h+ + Pyrophosphate|Pyrophosphoric acid|Diphosphate|PPi|diphosphate|pyrophosphate  (unknown or cytosol or extracellular)

17. Nucleoside permease NupC;Nucleoside permease nupC(BSU39020)
   H+|h+, extracellular + Uridine|uridine, extracellular <=> H+|h+ + Uridine|uridine  (unknown or cytosol or extracellular)
   Genes: yutK [BSU32180] or nupG [BSU39020] or nupC [BSU39410]

18. Xanthine/uracil/thiamine/ascorbate permease family protein;xanthine permease(BSU22060);Xanthine permease(BSU32430);Xanthine permease(BSU32440);Xanthine permease(BSU37940)
   H+|h+, extracellular + Xanthine|xanthine|XAN, extracellular <=> H+|h+ + Xanthine|xanthine|XAN  (unknown or cytosol or extracellular)
   Genes: pbuX [BSU22060] or (pucJ [BSU32430] and pucK [BSU32440]) or pbuG [BSU06370] or pbuO [BSU29990] or ywdJ [BSU37940]

19. Cytosine/purine/uracil/thiamine/allantoin permease family protein;Purine-cytosine permease(BSU38710)
   Guanine|2-Amino-6-hydroxypurine|guanine|GNN, extracellular + H+|h+, extracellular <=> Guanine|2-Amino-6-hydroxypurine|guanine|GNN + H+|h+  (unknown or cytosol or extracellular)
   Genes: yxlA [BSU38710] or pucI [BSU36470]

20. Cytosine/purine/uracil/thiamine/allantoin permease family protein;Purine-cytosine permease(BSU38710)
   Guanosine|guanosine, extracellular + H+|h+, extracellular <=> Guanosine|guanosine + H+|h+  (unknown or cytosol or extracellular)
   Genes: yxlA [BSU38710] or pucI [BSU36470]

21. Na(+) h(+) antiporter subunit E (TC 2.A.63.1.2);Na(+) h(+) antiporter subunit A (TC 2.A.63.1.2)(BSU31600);Na(+) h(+) antiporter subunit B (TC 2.A.63.1.2)(BSU31610);Na(+) h(+) antiporter subunit C (TC 2.A.63.1.2)(BSU31620);Na(+) h(+) antiporter subunit D (TC 2.A.63.1.2)(BSU31630);Na(+) h(+) antiporter subunit F (TC 2.A.63.1.2)(BSU31650);Na(+) h(+) antiporter subunit G (TC 2.A.63.1.2)(BSU31660)
   H+|h+ + Sodium|Na+|na+, extracellular <=> H+|h+, extracellular + Sodium|Na+|na+  (unknown or cytosol or extracellular)
   Genes: mrpA [BSU31600] and mrpB [BSU31610] and mrpC [BSU31620] and mrpD [BSU31630] and mrpE [BSU31640] and mrpF [BSU31650] and mrpG [BSU31660]

22. Allantoin transport in via proton symport
   Allantoin|(S)-Allantoin|5-Ureidohydantoin|Glyoxyldiureide|(S)(+)-Allantoin|allantoin, extracellular + H+|h+, extracellular => Allantoin|(S)-Allantoin|5-Ureidohydantoin|Glyoxyldiureide|(S)(+)-Allantoin|allantoin + H+|h+  (unknown or cytosol or extracellular)

23. Allantoinase
   Allantoin|(S)-Allantoin|5-Ureidohydantoin|Glyoxyldiureide|(S)(+)-Allantoin|allantoin + H2O|Water|HO-|OH-|h2o => Allantoate|Allantoic acid|allantoate + H+|h+  (unknown or cytosol or extracellular)
   Genes: pucH [BSU32410]

24. rxn05300
   H+|h+, extracellular + L-Threonine|2-Amino-3-hydroxybutyric acid|L-threonine|threonine|l-threonine, extracellular <=> H+|h+ + L-Threonine|2-Amino-3-hydroxybutyric acid|L-threonine|threonine|l-threonine  (unknown or cytosol or extracellular)

25. rxn05301
   H+|h+, extracellular + L-Tyrosine|(S)-3-(p-Hydroxyphenyl)alanine|(S)-2-Amino-3-(p-hydroxyphenyl)propionic acid|L-tyrosine|Tyrosine|l-tyrosine|3-(p-Hydroxyphenyl)alanine|2-Amino-3-(p-hydroxyphenyl)propionic acid|tyrosine|DL-Tyrosine, extracellular <=> H+|h+ + L-Tyrosine|(S)-3-(p-Hydroxyphenyl)alanine|(S)-2-Amino-3-(p-hydroxyphenyl)propionic acid|L-tyrosine|Tyrosine|l-tyrosine|3-(p-Hydroxyphenyl)alanine|2-Amino-3-(p-hydroxyphenyl)propionic acid|tyrosine|DL-Tyrosine  (unknown or cytosol or extracellular)

26. Transporter, LysE family
   H+|h+, extracellular + L-Lysine|Lysine acid|2,6-Diaminohexanoic acid|L-lysine|Lysine|lysine|l-lysine <=> H+|h+ + L-Lysine|Lysine acid|2,6-Diaminohexanoic acid|L-lysine|Lysine|lysine|l-lysine, extracellular  (unknown or cytosol or extracellular)
   Genes: yisU [BSU10870]

27. Putative symporter yjcG
   H+|h+, extracellular + Pantothenate|Pantothenic acid|(R)-Pantothenate|R-Pantothenate|pantothenate|PAN, extracellular <=> H+|h+ + Pantothenate|Pantothenic acid|(R)-Pantothenate|R-Pantothenate|pantothenate|PAN  (unknown or cytosol or extracellular)
   Genes: vbfA [BSU38240]

28. Cytosine/purine/uracil/thiamine/allantoin permease family protein;Purine-cytosine permease(BSU38710)
   Deoxyadenosine|2'-Deoxyadenosine|deoxyadenosine, extracellular + H+|h+, extracellular <=> Deoxyadenosine|2'-Deoxyadenosine|deoxyadenosine + H+|h+  (unknown or cytosol or extracellular)
   Genes: yxlA [BSU38710] or pucI [BSU36470]

29. Deoxyadenosine kinase (EC 2.7.1.76)|Deoxyguanosine kinase (EC 2.7.1.113)
   ATP|Adenosine 5'-triphosphate|atp + Deoxyadenosine|2'-Deoxyadenosine|deoxyadenosine => ADP|Adenosine 5'-diphosphate|adp + dAMP|2'-Deoxyadenosine 5'-phosphate|2'-Deoxyadenosine 5'-monophosphate|Deoxyadenylic acid|Deoxyadenosine monophosphate|damp  (unknown or cytosol or extracellular)
   Genes: dck [BSU00140] or dgk [BSU00150]

30. Adenylate kinase (EC 2.7.4.3)
   ATP|Adenosine 5'-triphosphate|atp + dAMP|2'-Deoxyadenosine 5'-phosphate|2'-Deoxyadenosine 5'-monophosphate|Deoxyadenylic acid|Deoxyadenosine monophosphate|damp => ADP|Adenosine 5'-diphosphate|adp + dADP|2'-Deoxyadenosine 5'-diphosphate|dadp  (unknown or cytosol or extracellular)
   Genes: adk [BSU01370]

31. Nucleoside diphosphate kinase (EC 2.7.4.6)
   ATP|Adenosine 5'-triphosphate|atp + dADP|2'-Deoxyadenosine 5'-diphosphate|dadp => ADP|Adenosine 5'-diphosphate|adp + dATP|2'-Deoxyadenosine 5'-triphosphate|Deoxyadenosine 5'-triphosphate|Deoxyadenosine triphosphate|datp  (unknown or cytosol or extracellular)
   Genes: ndk [BSU22730]

32. DNA polymerase III beta subunit;DNA gyrase subunit B(BSU00060);DNA gyrase subunit A(BSU00070);DNA polymerase III subunits gamma and Tau(BSU00190);DNA polymerase III delta prime subunit(BSU00310);DNA-cytosine methyltransferase (EC 2.1.1.37)(BSU06060);DNA ligase (EC 6.5.1.2)(BSU06620);ATP-dependent DNA ligase (EC 6.5.1.1) clustered with Ku protein, LigD(BSU13400);DNA topoisomerase I (EC 5.99.1.2)(BSU16120);DNA polymerase III alpha subunit (EC 2.7.7.7)(BSU16580);DNA polymerase III alpha subunit (EC 2.7.7.7)(BSU29230);Probable DNA polymerase yorL (EC 2.7.7.7)(BSU20340);ATP-dependent DNA ligase (EC 6.5.1.1)(BSU20500);DNA polymerase III delta subunit (EC 2.7.7.7)(BSU25560);Topoisomerase IV subunit B (EC 5.99.1.-)(BSU18090);Topoisomerase IV subunit A (EC 5.99.1.-)(BSU18100);DNA primase (EC 2.7.7.-)(BSU25210);Replicative DNA helicase (EC 3.6.1.-) [SA14-24](BSU40440);ATP-dependent DNA helicase UvrD/PcrA(BSU06610);helicase PriA essential for oriC/DnaA-independent DNA replication(BSU15710);Chromosomal replication initiator protein DnaA(BSU00010);Chromosome partition protein smc(BSU15940);Chromosome replication initiation protein dnaD(BSU22350);DNA-binding protein hBsu(BSU22790);Segregation and condensation protein B(BSU23210);Segregation and condensation protein A(BSU23220);helicase loader DnaI(BSU28980);helicase loader DnaB(BSU28990);Single-stranded DNA-binding protein(BSU40900)
   0.884 dATP|2'-Deoxyadenosine 5'-triphosphate|Deoxyadenosine 5'-triphosphate|Deoxyadenosine triphosphate|datp + 0.6684 dCTP|Deoxycytidine 5'-triphosphate|Deoxycytidine triphosphate|2'-Deoxycytidine 5'-triphosphate|dctp + 0.6692 dGTP|2'-Deoxyguanosine 5'-triphosphate|Deoxyguanosine 5'-triphosphate|Deoxyguanosine triphosphate|dgtp + 0.8807 dTTP|Deoxythymidine triphosphate|Deoxythymidine 5'-triphosphate|TTP|ttp <=> DNA|DNAn|DNAn+1|(Deoxyribonucleotide)n|(Deoxyribonucleotide)m|(Deoxyribonucleotide)n+m|Deoxyribonucleic acid + 3.1023 Pyrophosphate|Pyrophosphoric acid|Diphosphate|PPi|diphosphate|pyrophosphate  (unknown or cytosol or extracellular)
   Genes: (dpoL [BSU20340] and dnaA [BSU00010] and dnaB [BSU28990] and dnaC [BSU40440] and dnaD [BSU22350] and dnaEC [BSU29230] and dnaG [BSU25210] and dnaI [BSU28980] and dnaN [BSU00020] and dnaX [BSU00190] and holA [BSU25560] and holB [BSU00310] and ligA [BSU06620] and pcrA [BSU06610] and polC [BSU16580] and priA [BSU15710] and ssbA [BSU40900] and gyrA [BSU00070] and gyrB [BSU00060] and hbs [BSU22790] and parC [BSU18100] and parE [BSU18090] and smc [BSU15940] and topA [BSU16120] and scpA [BSU23220] and spcB [BSU23210] and bsuMA [BSU06060] and yoqV [BSU20500]) or (dnaA [BSU00010] and dnaB [BSU28990] and dnaC [BSU40440] and dnaD [BSU22350] and dnaEC [BSU29230] and dnaG [BSU25210] and dnaI [BSU28980] and dnaN [BSU00020] and dnaX [BSU00190] and holA [BSU25560] and holB [BSU00310] and ligA [BSU06620] and pcrA [BSU06610] and polC [BSU16580] and priA [BSU15710] and ssbA [BSU40900] and gyrA [BSU00070] and gyrB [BSU00060] and hbs [BSU22790] and parC [BSU18100] and parE [BSU18090] and smc [BSU15940] and topA [BSU16120] and scpA [BSU23220] and spcB [BSU23210] and bsuMA [BSU06060] and ligD [BSU13400])

33. S-Adenosyl-L-methionine:DNA(cytosine-5-)-methyltransferase
   S-Adenosyl-L-methionine|S-Adenosylmethionine|Acylcarnitine|S-adenosyl-L-methionine|AdoMet|SAM|s-adenosyl-l-methionine + DNA|DNAn|DNAn+1|(Deoxyribonucleotide)n|(Deoxyribonucleotide)m|(Deoxyribonucleotide)n+m|Deoxyribonucleic acid <=> S-Adenosyl-L-homocysteine|S-Adenosylhomocysteine|S-adenosyl-L-homocysteine|s-adenosyl-homocysteine + DNA5-methylcytosine  (unknown or cytosol or extracellular)
   Genes: bsuMA [BSU06060] or (bsuMB [BSU06070] and mtbP [BSU20250])

34. R00192
   S-Adenosyl-L-homocysteine|S-Adenosylhomocysteine|S-adenosyl-L-homocysteine|s-adenosyl-homocysteine + H2O|Water|HO-|OH-|h2o <=> Adenosine|adenosine + L-Homocysteine|L-2-Amino-4-mercaptobutyric acid|L-homocysteine  (unknown or cytosol or extracellular)

35. ATP:adenosine5'-phosphotransferase
   Adenosine|adenosine + ATP|Adenosine 5'-triphosphate|atp => ADP|Adenosine 5'-diphosphate|adp + AMP|Adenosine 5'-monophosphate|Adenylic acid|Adenylate|5'-AMP|5'-Adenylic acid|5'-Adenosine monophosphate|Adenosine 5'-phosphate|amp  (unknown or cytosol or extracellular)
   Genes: dck [BSU00140]

36. (deoxyribonucleotide)n:5'-phospho-(deoxyribonucleotide)mligase(AMP-forming,NMN-forming)
   5'-Phospho-DNA(m) + NAD+|NAD|Nicotinamide adenine dinucleotide|DPN|Diphosphopyridine nucleotide|Nadide|Nicotinamideadeninedinucleotide|nad <=> AMP|Adenosine 5'-monophosphate|Adenylic acid|Adenylate|5'-AMP|5'-Adenylic acid|5'-Adenosine monophosphate|Adenosine 5'-phosphate|amp + DNA|DNAn|DNAn+1|(Deoxyribonucleotide)n|(Deoxyribonucleotide)m|(Deoxyribonucleotide)n+m|Deoxyribonucleic acid + Nicotinamide D-ribonucleotide|NMN|Nicotinamide mononucleotide|Nicotinamide ribonucleotide|Nicotinamide nucleotide|beta-Nicotinamide D-ribonucleotide|beta-Nicotinamide ribonucleotide|beta-Nicotinamide mononucleotide|nicotinamide ribonucleotide|nicotinamide nucleotide  (unknown or cytosol or extracellular)
   Genes: ligA [BSU06620] or yoqV [BSU20500]

37. L-threonylcarbamoyladenylate:adenineintRNAN6-L-threonylcarbamoyltransferase
   L-Threonylcarbamoyladenylate + tRNAadenine <=> AMP|Adenosine 5'-monophosphate|Adenylic acid|Adenylate|5'-AMP|5'-Adenylic acid|5'-Adenosine monophosphate|Adenosine 5'-phosphate|amp + N6-L-ThreonylcarbamoyladenineintRNA  (unknown or cytosol or extracellular)
   Genes: tsaD [BSU05940]

38. tRNA(N6-L-threonylcarbamoyladenosine37):sulfur-donor,S-adenosyl-L-methionineC2-methylthiotransferase
   2 S-Adenosyl-L-methionine|S-Adenosylmethionine|Acylcarnitine|S-adenosyl-L-methionine|AdoMet|SAM|s-adenosyl-l-methionine + N6-L-ThreonylcarbamoyladenineintRNA + Sulfurdonor => 2-Methylthio-N6-L-threonylcarbamoyladenineintRNA + S-Adenosyl-L-homocysteine|S-Adenosylhomocysteine|S-adenosyl-L-homocysteine|s-adenosyl-homocysteine + 5'-Deoxyadenosine + L-Methionine|Methionine|L-2-Amino-4methylthiobutyric acid|2-Amino-4-(methylthio)butyric acid|L-methionine|methionine|l-methionine  (unknown or cytosol or extracellular)
   Genes: mtaB [BSU25430]

39. S-adenosyl-L-methionine:rRNA(guanine-N1-)-methyltransferase
   S-Adenosyl-L-methionine|S-Adenosylmethionine|Acylcarnitine|S-adenosyl-L-methionine|AdoMet|SAM|s-adenosyl-l-methionine + rRNA <=> S-Adenosyl-L-homocysteine|S-Adenosylhomocysteine|S-adenosyl-L-homocysteine|s-adenosyl-homocysteine + rRNAcontainingN1-methylguanine  (unknown or cytosol or extracellular)
   Genes: rlmA [BSU39010]

40. Coproporphyrinogen III oxidase, oxygen-independent (EC 1.3.99.22);Putative coproporphyrinogen III oxidase of BS hemN-type, oxygen-independent (EC 1.3.99.22), in heat shock gene cluster(BSU25500)
   2 S-Adenosyl-L-methionine|S-Adenosylmethionine|Acylcarnitine|S-adenosyl-L-methionine|AdoMet|SAM|s-adenosyl-l-methionine + Coproporphyrinogen III|CoproporphyrinogenIII|coproporphyrinogen iii <=> 2 CO2|Carbon dioxide|co2 + 2 5'-Deoxyadenosine + 2 L-Methionine|Methionine|L-2-Amino-4methylthiobutyric acid|2-Amino-4-(methylthio)butyric acid|L-methionine|methionine|l-methionine + Protoporphyrinogen IX|ProtoporphyrinogenIX  (unknown or cytosol or extracellular)
   Genes: hemN [BSU25500] or hemZ [BSU09840]

41. carbonatehydro-lyase(carbon-dioxide-forming)
   H+|h+ + HCO3-|Bicarbonate|Hydrogencarbonate|Acid carbonate|Carbonic acid|Dihydrogen carbonate|H2CO3|carbonic acid|carbonicacid|HCO(3-)|HCO3(-) <=> CO2|Carbon dioxide|co2 + H2O|Water|HO-|OH-|h2o  (unknown or cytosol or extracellular)
   Genes: ytiB [BSU30690] or yvdA [BSU34670]

42. DiphosphateandThiaminmonophosphateandCO2production
   2-Methyl-4-amino-5-hydroxymethylpyrimidine diphosphate|4-Amino-2-methyl-5-diphosphomethylpyrimidine|2-Methyl-4-amino-5-hydroxymethylpyrimidinediphosphate|4-amino-2-methyl-5-diphosphomethylpyrimidine + 2-[(2R,5Z)-2-Carboxy-4-methylthiazol-5(2H)-ylidene]ethylphosphate | cThz*-P <=> CO2|Carbon dioxide|co2 + Pyrophosphate|Pyrophosphoric acid|Diphosphate|PPi|diphosphate|pyrophosphate + Thiamin monophosphate|Thiamine monophosphate|Thiamin phosphate|Thiamine phosphate|TMP|Thiaminmonophosphate|thiamine monophosphate|thiamine-phosphate  (unknown or cytosol or extracellular)
   Genes: lplJ [BSU10250]

43. Phosphatidylserine decarboxylase (EC 4.1.1.65)
   2 H+|h+ + phosphatidylserine ditetradecanoyl <=> CO2|Carbon dioxide|co2 + phosphatidylethanolamine ditetradecanoyl  (unknown or cytosol or extracellular)
   Genes: psd [BSU02290]

44. Phosphatidylserine decarboxylase (EC 4.1.1.65)
   Diisoheptadecanoylphosphatidylserine + 2 H+|h+ <=> CO2|Carbon dioxide|co2 + Diisoheptadecanoylphosphatidylethanolamine  (unknown or cytosol or extracellular)
   Genes: psd [BSU02290]

45. Phosphatidylserine decarboxylase (EC 4.1.1.65)
   Dianteisoheptadecanoylphosphatidylserine + 2 H+|h+ <=> CO2|Carbon dioxide|co2 + Dianteisoheptadecanoylphosphatidylethanolamine  (unknown or cytosol or extracellular)
   Genes: psd [BSU02290]

46. Phosphatidylserine decarboxylase (EC 4.1.1.65)
   Diisotetradecanoylphosphatidylserine + 2 H+|h+ <=> CO2|Carbon dioxide|co2 + Diisotetradecanoylphosphatidylethanolamine  (unknown or cytosol or extracellular)
   Genes: psd [BSU02290]

47. Phosphatidylserine decarboxylase (EC 4.1.1.65)
   Diisopentadecanoylphosphatidylserine + 2 H+|h+ <=> CO2|Carbon dioxide|co2 + Diisopentadecanoylphosphatidylethanolamine  (unknown or cytosol or extracellular)
   Genes: psd [BSU02290]

48. Phosphatidylserine decarboxylase (EC 4.1.1.65)
   Dianteisopentadecanoylphosphatidylserine + 2 H+|h+ <=> CO2|Carbon dioxide|co2 + Dianteisopentadecanoylphosphatidylethanolamine  (unknown or cytosol or extracellular)
   Genes: psd [BSU02290]

49. Phosphatidylserine decarboxylase (EC 4.1.1.65)
   Diisohexadecanoylphosphatidylserine + 2 H+|h+ <=> CO2|Carbon dioxide|co2 + Diisohexadecanoylphosphatidylethanolamine  (unknown or cytosol or extracellular)
   Genes: psd [BSU02290]

50. Lipid composition reaction (B. subtilis)
   0.009523 Anteisopentadecanoyllysylphophatidylglycerol + 0.001028 Anteisoheptadecanoylcardiolipin (B. subtilis) + 0.004935 Anteisoheptadecanoyllysylphophatidylglycerol + 0.002019 Anteisopentadecanoylcardiolipin (B. subtilis) + 0.01447 Diglucosyl-1,2 dipalmitoylglycerol + 0.003517 Diglucosyl-1,2 dimyristoylglycerol + 0.004989 Diglucosyl-1,2 distearoylglycerol + 0.0107 Diglucosyl-1,2 diisoheptadecanoylglycerol + 0.02515 Diglucosyl-1,2 dianteisoheptadecanoylglycerol + 0.001682 Diglucosyl-1,2 diisotetradecanoylglycerol + 0.02855 Diglucosyl-1,2 diisopentadecanoylglycerol + 0.04838 Diglucosyl-1,2 dianteisopentadecanoylglycerol + 0.006735 Diglucosyl-1,2 diisohexadecanoylglycerol + 0.05369 Diisoheptadecanoylphosphatidylethanolamine + 0.1262 Dianteisoheptadecanoylphosphatidylethanolamine + 0.008684 Diisotetradecanoylphosphatidylethanolamine + 0.0341 Diisohexadecanoylphosphatidylethanolamine + 0.1459 Diisopentadecanoylphosphatidylethanolamine + 0.2473 Dianteisopentadecanoylphosphatidylethanolamine + 0.01694 Diisoheptadecanoylphosphatidylglycerol + 0.03982 Dianteisoheptadecanoylphosphatidylglycerol + 0.002726 Diisotetradecanoylphosphatidylglycerol + 0.04589 Diisopentadecanoylphosphatidylglycerol + 0.07776 Dianteisopentadecanoylphosphatidylglycerol + 0.01074 Diisohexadecanoylphosphatidylglycerol + 0.0002781 Isohexadecanoylcardiolipin (B. subtilis) + 0.0004375 Isoheptadecanoylcardiolipin (B. subtilis) + 0.001324 Isohexadecanoyllysylphophatidylglycerol + 0.0021 Isoheptadecanoyllysylphophatidylglycerol + 0.005621 Isopentadecanoyllysylphophatidylglycerol + 0.001192 Isopentadecanoylcardiolipin (B. subtilis) + 0.0003316 Isotetradecanoyllysylphophatidylglycerol + 0.01119 Monoglucosyl-1,2 dipalmitoylglycerol + 0.00276 Monoglucosyl-1,2 dimyristoylglycerol + 0.003807 Monoglucosyl-1,2 distearoylglycerol + 0.008216 Monoglucosyl-1,2 diisoheptadecanoylglycerol + 0.01931 Monoglucosyl-1,2 dianteisoheptadecanoylglycerol + 0.00132 Monoglucosyl-1,2 diisotetradecanoylglycerol + 0.02224 Monoglucosyl-1,2 diisopentadecanoylglycerol + 0.03768 Monoglucosyl-1,2 dianteisopentadecanoylglycerol + 0.005208 Monoglucosyl-1,2 diisohexadecanoylglycerol + 0.0001484 Myristoylcardiolipin (B. subtilis) + 0.0006934 Myristoyllysylphophatidylglycerol + 0.0005977 Palmitoylcardiolipin (B. subtilis) + 0.002845 Palmitoyllysylphophatidylglycerol + 0.07327 phosphatidylethanolamine dihexadecanoyl|phosphatidylethanolamine (dihexadecanoyl, n-C16:0) + 0.02483 phosphatidylethanolamine dioctadecanoyl|phosphatidylethanolamine (dioctadecanoyl, n-C18:0) + 0.01816 phosphatidylethanolamine ditetradecanoyl + 0.02308 Phosphatidylglycerol dihexadecanoyl|Phosphatidylglycerol (dihexadecanoyl, n-C16:0) + 0.005699 Phosphatidylglycerol ditetradecanoyl + 0.007846 Phosphatidylglycerol dioctadecanoyl + 0.0002022 Stearoylcardiolipin (B. subtilis) + 0.0009777 Stearoyllysylphophatidylglycerol + 0.008709 Triglucosyl-1,2 dipalmitoylglycerol + 0.004053 Triglucosyl-1,2 diisohexadecanoylglycerol + 0.002095 Triglucosyl-1,2 dimyristoylglycerol + 0.006468 Triglucosyl-1,2 diisoheptadecanoylglycerol + 0.0171 Triglucosyl-1,2 diisopentadecanoylglycerol + 0.003029 Triglucosyl-1,2 distearoylglycerol + 0.001002 Triglucosyl-1,2 diisotetradecanoylglycerol + 0.0152 Triglucosyl-1,2 dianteisoheptadecanoylglycerol + 0.02897 Triglucosyl-1,2 dianteisopentadecanoylglycerol <=> Lipid composition of B. subtilis  (unknown or cytosol or extracellular)

51. Manganese-dependent inorganic pyrophosphatase (EC 3.6.1.1);Inorganic pyrophospatase PpaX(BSU34970)
   H2O|Water|HO-|OH-|h2o + Pyrophosphate|Pyrophosphoric acid|Diphosphate|PPi|diphosphate|pyrophosphate => 2 H+|h+ + 2 Orthophosphate|Phosphate|Phosphoric acid|Orthophosphoric acid|phosphate|pi  (unknown or cytosol or extracellular)
   Genes: ppaC [BSU40550] or ppaX [BSU34970]

52. rxn05471
   GMP|Guanosine 5'-phosphate|Guanosine monophosphate|Guanosine 5'-monophosphate|Guanylic acid|gmp, extracellular + H+|h+, extracellular <=> GMP|Guanosine 5'-phosphate|Guanosine monophosphate|Guanosine 5'-monophosphate|Guanylic acid|gmp + H+|h+  (unknown or cytosol or extracellular)

53. Guanylate kinase (EC 2.7.4.8)
   ATP|Adenosine 5'-triphosphate|atp + GMP|Guanosine 5'-phosphate|Guanosine monophosphate|Guanosine 5'-monophosphate|Guanylic acid|gmp => ADP|Adenosine 5'-diphosphate|adp + GDP|Guanosine 5'-diphosphate|Guanosine diphosphate|gdp  (unknown or cytosol or extracellular)
   Genes: gmk [BSU15680]

54. Nucleoside diphosphate kinase (EC 2.7.4.6)
   ATP|Adenosine 5'-triphosphate|atp + GDP|Guanosine 5'-diphosphate|Guanosine diphosphate|gdp => ADP|Adenosine 5'-diphosphate|adp + GTP|Guanosine 5'-triphosphate|gtp  (unknown or cytosol or extracellular)
   Genes: ndk [BSU22730]

55. GTP7,8-8,9-dihydrolase
   GTP|Guanosine 5'-triphosphate|gtp + H2O|Water|HO-|OH-|h2o => 2-Amino-4-hydroxy-6-(erythro-1,2,3-trihydroxypropyl)dihydropteridine triphosphate|6-(L-erythro-1,2-Dihydroxypropyl 3-triphosphate)-7,8-dihydropterin|6-[(1S,2R)-1,2-Dihydroxy-3-triphosphooxypropyl]-7,8-dihydropterin|2-amino-4-hydroxy-6-(erythro-1,2,3-trihydroxypropyl)dihydropteridine triphosphate|2-Amino-4-hydroxy-6--erythro-1-2-3-trihydroxypropyldihydropteridinetriphosphate|7,8-Dihydroneopterin 3'-triphosphate + Formate|Methanoic acid|Formic acid|formate|FORM  (unknown or cytosol or extracellular)
   Genes: glcK [BSU24850]

56. 6-pyruvoyl tetrahydrobiopterin synthase
   2-Amino-4-hydroxy-6-(erythro-1,2,3-trihydroxypropyl)dihydropteridine triphosphate|6-(L-erythro-1,2-Dihydroxypropyl 3-triphosphate)-7,8-dihydropterin|6-[(1S,2R)-1,2-Dihydroxy-3-triphosphooxypropyl]-7,8-dihydropterin|2-amino-4-hydroxy-6-(erythro-1,2,3-trihydroxypropyl)dihydropteridine triphosphate|2-Amino-4-hydroxy-6--erythro-1-2-3-trihydroxypropyldihydropteridinetriphosphate|7,8-Dihydroneopterin 3'-triphosphate <=> 6-Pyruvoyltetrahydropterin|6-(1,2-Dioxopropyl)-5,6,7,8-tetrahydropterin|6-Pyruvoyl-5,6,7,8-tetrahydropterin + Triphosphate|Inorganic triphosphate|Tripolyphosphate  (unknown or cytosol or extracellular)
   Genes: queD [BSU13730]

57. Tripolyphosphate transport in via proton symport
   H+|h+ + Triphosphate|Inorganic triphosphate|Tripolyphosphate => H+|h+, extracellular + Triphosphate|Inorganic triphosphate|Tripolyphosphate, extracellular  (unknown or cytosol or extracellular)

58. Arginine/ornithine antiporter ArcD;Arginine permease RocE(BSU37760);Arginine permease RocE(BSU40330)
   L-Arginine|(S)-2-Amino-5-guanidinovaleric acid|L-arginine|l-arginine, extracellular + H+|h+, extracellular => L-Arginine|(S)-2-Amino-5-guanidinovaleric acid|L-arginine|l-arginine + H+|h+  (unknown or cytosol or extracellular)
   Genes: lysP [BSU33330] or rocC [BSU37760] or rocE [BSU40330]

59. Arginase (EC 3.5.3.1)
   L-Arginine|(S)-2-Amino-5-guanidinovaleric acid|L-arginine|l-arginine + H2O|Water|HO-|OH-|h2o <=> L-Ornithine|(S)-2,5-Diaminovaleric acid|(S)-2,5-Diaminopentanoic acid|(S)-2,5-Diaminopentanoate|Ornithine|2,5-Diaminovaleric acid|2,5-Diaminopentanoic acid|2,5-Diaminopentanoate|L-ornithine|ornithine|l-ornithine + Urea|Carbamide|urea  (unknown or cytosol or extracellular)
   Genes: argI [BSU40320]

60. Ornithine aminotransferase (EC 2.6.1.13)
   2-Oxoglutarate|Oxoglutaric acid|2-Ketoglutaric acid|alpha-Ketoglutaric acid|2-oxoglutarate + L-Ornithine|(S)-2,5-Diaminovaleric acid|(S)-2,5-Diaminopentanoic acid|(S)-2,5-Diaminopentanoate|Ornithine|2,5-Diaminovaleric acid|2,5-Diaminopentanoic acid|2,5-Diaminopentanoate|L-ornithine|ornithine|l-ornithine <=> L-Glutamate 5-semialdehyde|L-Glutamate gamma-semialdehyde|L-Glutamate5-semialdehyde|L-glutamate-gamma-semialdehyde|L-glutamate 5-semialdehyde|l-glutamate gamma-semialdehyde + L-Glutamate|L-Glutamic acid|L-Glutaminic acid|L-glutamate|GLU|Glutamate|l-glutamate|Glutaminic acid|2-Aminoglutaric acid|glutamate|DL-Glutamate|DL-Glutaminic acid  (unknown or cytosol or extracellular)
   Genes: rocD [BSU40340]

61. Proton/sodium-glutamate symport protein;Proton/glutamate symport protein|Sodium/glutamate symport protein(BSU10220)
   L-Glutamate|L-Glutamic acid|L-Glutaminic acid|L-glutamate|GLU|Glutamate|l-glutamate|Glutaminic acid|2-Aminoglutaric acid|glutamate|DL-Glutamate|DL-Glutaminic acid, extracellular + Sodium|Na+|na+, extracellular <=> L-Glutamate|L-Glutamic acid|L-Glutaminic acid|L-glutamate|GLU|Glutamate|l-glutamate|Glutaminic acid|2-Aminoglutaric acid|glutamate|DL-Glutamate|DL-Glutaminic acid + Sodium|Na+|na+  (unknown or cytosol or extracellular)
   Genes: tcyP [BSU09130] or gltT [BSU10220]

62. L-glutamate:NADP+oxidoreductase(deaminating)
   L-Glutamate|L-Glutamic acid|L-Glutaminic acid|L-glutamate|GLU|Glutamate|l-glutamate|Glutaminic acid|2-Aminoglutaric acid|glutamate|DL-Glutamate|DL-Glutaminic acid + H2O|Water|HO-|OH-|h2o + NADP+|NADP|Nicotinamide adenine dinucleotide phosphate|beta-Nicotinamide adenine dinucleotide phosphate|TPN|Triphosphopyridine nucleotide|Nicotinamide adenine dinucleotide phosphate -|Nicotinamideadeninedinucleotidephosphate|nadp <=> 2-Oxoglutarate|Oxoglutaric acid|2-Ketoglutaric acid|alpha-Ketoglutaric acid|2-oxoglutarate + H+|h+ + NADPH|TPNH|Nicotinamide adenine dinucleotide phosphate - reduced|Nicotinamideadeninedinucleotidephosphate-reduced|nadph + NH3|Ammonia|Ammonium|NH4+|NH4plus|nh4+  (unknown or cytosol or extracellular)
   Genes: pyrE [BSU15560]

63. akg output
   2-Oxoglutarate|Oxoglutaric acid|2-Ketoglutaric acid|alpha-Ketoglutaric acid|2-oxoglutarate => 2-Oxoglutarate|Oxoglutaric acid|2-Ketoglutaric acid|alpha-Ketoglutaric acid|2-oxoglutarate, extracellular  (unknown or cytosol or extracellular)

64. R00258
   2-Oxoglutarate|Oxoglutaric acid|2-Ketoglutaric acid|alpha-Ketoglutaric acid|2-oxoglutarate + L-Alanine|L-2-Aminopropionic acid|L-alpha-Alanine|L-alanine|ALA|l-alanine <=> L-Glutamate|L-Glutamic acid|L-Glutaminic acid|L-glutamate|GLU|Glutamate|l-glutamate|Glutaminic acid|2-Aminoglutaric acid|glutamate|DL-Glutamate|DL-Glutaminic acid + Pyruvate|Pyruvic acid|2-Oxopropanoate|2-Oxopropanoic acid|Pyroracemic acid|pyruvate  (unknown or cytosol or extracellular)

65. Glutamine synthetase type I (EC 6.3.1.2)
   ATP|Adenosine 5'-triphosphate|atp + L-Glutamate|L-Glutamic acid|L-Glutaminic acid|L-glutamate|GLU|Glutamate|l-glutamate|Glutaminic acid|2-Aminoglutaric acid|glutamate|DL-Glutamate|DL-Glutaminic acid + NH3|Ammonia|Ammonium|NH4+|NH4plus|nh4+ => ADP|Adenosine 5'-diphosphate|adp + L-Glutamine|L-2-Aminoglutaramic acid|L-glutamine|l-glutamine + H+|h+ + Orthophosphate|Phosphate|Phosphoric acid|Orthophosphoric acid|phosphate|pi  (unknown or cytosol or extracellular)
   Genes: glnA [BSU17460]

66. Glutaminase (EC 3.5.1.2)
   L-Glutamine|L-2-Aminoglutaramic acid|L-glutamine|l-glutamine + H2O|Water|HO-|OH-|h2o => L-Glutamate|L-Glutamic acid|L-Glutaminic acid|L-glutamate|GLU|Glutamate|l-glutamate|Glutaminic acid|2-Aminoglutaric acid|glutamate|DL-Glutamate|DL-Glutaminic acid + NH3|Ammonia|Ammonium|NH4+|NH4plus|nh4+  (unknown or cytosol or extracellular)
   Genes: glsB [BSU14830] or glsA [BSU02430]

67. Glutamate N-acetyltransferase (EC 2.3.1.35)|N-acetylglutamate synthase (EC 2.3.1.1)
   Acetyl-CoA|Acetyl coenzyme A|acetyl-coA|acetyl-CoA|acetyl-coa + L-Glutamate|L-Glutamic acid|L-Glutaminic acid|L-glutamate|GLU|Glutamate|l-glutamate|Glutaminic acid|2-Aminoglutaric acid|glutamate|DL-Glutamate|DL-Glutaminic acid => N-Acetyl-L-glutamate|N-Acetyl-L-glutamic acid|N-acetyl-L-glutamate|n-acetyl-l-glutamate + CoA|Coenzyme A|CoA-SH|CoenzymeA|coA|coenzyme a + H+|h+  (unknown or cytosol or extracellular)
   Genes: argJ [BSU11200]

68. pyruvate:NAD+2-oxidoreductase(CoA-acetylating);
   CoA|Coenzyme A|CoA-SH|CoenzymeA|coA|coenzyme a + NAD+|NAD|Nicotinamide adenine dinucleotide|DPN|Diphosphopyridine nucleotide|Nadide|Nicotinamideadeninedinucleotide|nad + Pyruvate|Pyruvic acid|2-Oxopropanoate|2-Oxopropanoic acid|Pyroracemic acid|pyruvate => Acetyl-CoA|Acetyl coenzyme A|acetyl-coA|acetyl-CoA|acetyl-coa + CO2|Carbon dioxide|co2 + H+|h+ + NADH|DPNH|Nicotinamide adenine dinucleotide - reduced|Nicotinamideadeninedinucleotide-reduced|nadh  (unknown or cytosol or extracellular)

69. 3-ketoacyl-CoA thiolase (EC 2.3.1.16)|Acetyl-CoA acetyltransferase (EC 2.3.1.9);3-ketoacyl-CoA thiolase [isoleucine degradation] (EC 2.3.1.16)(BSU24170)
   2 Acetyl-CoA|Acetyl coenzyme A|acetyl-coA|acetyl-CoA|acetyl-coa <=> Acetoacetyl-CoA|Acetoacetyl coenzyme A|3-Acetoacetyl-CoA|acetoacetyl-CoA|acetoacetyl-coa + CoA|Coenzyme A|CoA-SH|CoenzymeA|coA|coenzyme a  (unknown or cytosol or extracellular)
   Genes: yhfS [BSU10350] or mmgA [BSU24170] or fadA [BSU32830]

70. acetyladenylate:CoAacetyltransferase, EC 6.2.1.1
   Acetyladenylate + CoA|Coenzyme A|CoA-SH|CoenzymeA|coA|coenzyme a => Acetyl-CoA|Acetyl coenzyme A|acetyl-coA|acetyl-CoA|acetyl-coa + AMP|Adenosine 5'-monophosphate|Adenylic acid|Adenylate|5'-AMP|5'-Adenylic acid|5'-Adenosine monophosphate|Adenosine 5'-phosphate|amp  (unknown or cytosol or extracellular)
   Genes: bkdAB [BSU24040] and bkdAA [BSU24050]

71. 2-amino-3-ketobutyrate coenzyme A ligase (EC 2.3.1.29)
   Acetyl-CoA|Acetyl coenzyme A|acetyl-coA|acetyl-CoA|acetyl-coa + Glycine|Aminoacetic acid|Gly|glycine <=> L-2-Amino-3-oxobutanoic acid|L-2-Amino-3-oxobutanoate|L-2-Amino-acetoacetate|(S)-2-Amino-3-oxobutanoic acid + CoA|Coenzyme A|CoA-SH|CoenzymeA|coA|coenzyme a  (unknown or cytosol or extracellular)
   Genes: kbl [BSU17000]

72. L-threonine 3-dehydrogenase (EC 1.1.1.103)
   NAD+|NAD|Nicotinamide adenine dinucleotide|DPN|Diphosphopyridine nucleotide|Nadide|Nicotinamideadeninedinucleotide|nad + L-Threonine|2-Amino-3-hydroxybutyric acid|L-threonine|threonine|l-threonine <=> L-2-Amino-3-oxobutanoic acid|L-2-Amino-3-oxobutanoate|L-2-Amino-acetoacetate|(S)-2-Amino-3-oxobutanoic acid + H+|h+ + NADH|DPNH|Nicotinamide adenine dinucleotide - reduced|Nicotinamideadeninedinucleotide-reduced|nadh  (unknown or cytosol or extracellular)
   Genes: tdh [BSU16990]